Pathway: Biosynthesis of secondary metabolites - Virgibacillus salidurans (part 2 of 2)
KEGG pathway vik01110
Organism: Virgibacillus salidurans (Prokaryotes > Bacteria > Bacilli > Virgibacillus)
Projected from a reference pathway through KEGG orthologs, so not all of it need apply to this organism.

[Further reactions]
* Acyl-carrier protein + Malonyl-CoA <=> Malonyl-[acyl-carrier protein]. Malonyl-CoA + Acyl-carrier protein <=> CoA + Malonyl-[acyl-carrier protein] (R01626, EC 2.3.1.39). Catalysed by [acyl-carrier-protein] S-malonyltransferase: fabD (KFZ58_08665).
* Acetyl-CoA <=> Malonyl-CoA. ATP + Acetyl-CoA + HCO3- <=> ADP + Orthophosphate + Malonyl-CoA (R00742, EC 6.4.1.2). Catalysed by acetyl-CoA carboxylase, biotin carboxylase subunit: KFZ58_09380, accC (KFZ58_10185); acetyl-CoA carboxylase carboxyl transferase subunit alpha: accA (KFZ58_11515); acetyl-CoA carboxylase carboxyl transferase subunit beta: KFZ58_11520; acetyl-CoA carboxylase biotin carboxyl carrier protein: KFZ58_09385, accB (KFZ58_10190), KFZ58_14135.
* Acetaldehyde <=> Acetate. Acetaldehyde + NAD+ + H2O <=> Acetate + NADH + H+ (R00710, EC 1.2.1.3). Catalysed by aldehyde dehydrogenase (NAD+): KFZ58_06045, KFZ58_10030, KFZ58_13080, KFZ58_13320.
* Acetate <=> Acetyl-CoA. ATP + Acetate + CoA <=> AMP + Diphosphate + Acetyl-CoA (R00235, EC 6.2.1.1). Catalysed by acetyl-CoA synthetase: acsA (KFZ58_00135), KFZ58_05175, KFZ58_07500.
* Propanoyl-CoA + Acetyl-CoA <=> 2-Methylacetoacetyl-CoA. Propanoyl-CoA + Acetyl-CoA <=> CoA + 2-Methylacetoacetyl-CoA (R00927, EC 2.3.1.16). Catalysed by acetyl-CoA acyltransferase: KFZ58_12435, KFZ58_13990.
* Malonyl-CoA <=> Dodecanoyl-[acyl-carrier protein]. Malonyl-CoA + Acetyl-CoA <=> Dodecanoyl-[acyl-carrier protein] (R11671). Catalysed by 3-oxoacyl-[acyl-carrier protein] reductase: fabG (KFZ58_08670), KFZ58_09135, KFZ58_12185, KFZ58_13470, KFZ58_14075, KFZ58_14275, KFZ58_15250, KFZ58_18760; enoyl-[acyl-carrier protein] reductase I: fabI (KFZ58_01160); [acyl-carrier-protein] S-malonyltransferase: fabD.
* L-Aspartate <=> Oxaloacetate. L-Aspartate + 2-Oxoglutarate <=> Oxaloacetate + L-Glutamate (R00355, EC 2.6.1.1). Catalysed by aspartate aminotransferase: KFZ58_09585.
* Oxaloacetate <=> Phosphoenolpyruvate. ATP + Oxaloacetate <=> ADP + Phosphoenolpyruvate + CO2 (R00341, EC 4.1.1.49). Catalysed by phosphoenolpyruvate carboxykinase (ATP): pckA (KFZ58_11925).
* Phosphoenolpyruvate + Glycerone <=> Pyruvate + Glycerone phosphate (R01012, EC 2.7.1.121). Catalysed by phosphoenolpyruvate---glycerone phosphotransferase subunit DhaK: dhaK (KFZ58_05950), dhaK (KFZ58_05965), dhaK (KFZ58_13670).
* sn-Glycerol 1-phosphate <=> Heptaprenylglyceryl phosphate. sn-Glycerol 1-phosphate + all-trans-Heptaprenyl diphosphate <=> Heptaprenylglyceryl phosphate + Diphosphate (R12699, EC 2.5.1.-). Catalysed by heptaprenylglyceryl phosphate synthase: KFZ58_04905.
* Heptaprenylglycerol <=> Diacetylheptaprenylglycerol. Heptaprenylglycerol + 2 Acetyl-CoA <=> Diacetylheptaprenylglycerol + 2 CoA (R12701, EC 2.3.1.-). Catalysed by heptaprenylglycerol acetyltransferase: KFZ58_12940.
* Pyruvate <=> Phosphoenolpyruvate. ATP + Pyruvate <=> ADP + Phosphoenolpyruvate (R00200, EC 2.7.1.40). Catalysed by pyruvate kinase: pyk (KFZ58_11505), KFZ58_17020.
* Pyruvate <=> Acetyl-CoA. Pyruvate + CoA + NAD+ <=> Acetyl-CoA + CO2 + NADH + H+ (R00209, EC 1.2.1.104). Catalysed by pyruvate dehydrogenase E1 component subunit alpha: pdhA (KFZ58_08100), pdhA (KFZ58_14165); pyruvate dehydrogenase E1 component subunit beta: KFZ58_08105, KFZ58_14160; dihydrolipoyl dehydrogenase: lpdA; pyruvate dehydrogenase E2 component (dihydrolipoyllysine-residue acetyltransferase): KFZ58_08110, KFZ58_14155.
* L-Tyrosine <=> 3-(4-Hydroxyphenyl)pyruvate. L-Tyrosine + H2O + Oxygen <=> 3-(4-Hydroxyphenyl)pyruvate + Ammonia + Hydrogen peroxide (R00729, EC 1.4.3.2). Catalysed by L-amino-acid oxidase: KFZ58_18250.
* L-Tyrosine <=> 3-(4-Hydroxyphenyl)pyruvate. L-Tyrosine + 2-Oxoglutarate <=> 3-(4-Hydroxyphenyl)pyruvate + L-Glutamate (R00734, EC 2.6.1.1, 2.6.1.9). Catalysed by aspartate aminotransferase: KFZ58_09585; histidinol-phosphate aminotransferase: KFZ58_02960, hisC.
* Dimethylallyl diphosphate <=> tRNA containing 6-isopentenyladenosine. Dimethylallyl diphosphate + tRNA adenine <=> Diphosphate + tRNA containing 6-isopentenyladenosine (R01122, EC 2.5.1.75). Catalysed by tRNA dimethylallyltransferase: miaA (KFZ58_09215).
* Menaquinone <=> Menaquinol. Menaquinone + H+ + NADH <=> Menaquinol + NAD+ (R02964, EC 1.6.5.2). Catalysed by NAD(P)H dehydrogenase (quinone): wrbA (KFZ58_18045); NAD(P)H dehydrogenase (quinone): KFZ58_17835.
* Phenazine-1-carboxylate <=> 1-Hydroxyphenazine. Phenazine-1-carboxylate + NADH + Oxygen + H+ <=> 1-Hydroxyphenazine + NAD+ + CO2 + H2O (R11578, EC 1.14.13.218). Catalysed by 5-methylphenazine-1-carboxylate 1-monooxygenase: KFZ58_14395.
* Phylloquinol <=> Phylloquinone. Phylloquinone + NADH + H+ <=> Phylloquinol + NAD+ (R03816, EC 1.6.5.2). Catalysed by NAD(P)H dehydrogenase (quinone): wrbA; NAD(P)H dehydrogenase (quinone): KFZ58_17835.
* L-Valine <=> 3-Methyl-2-oxobutanoic acid. L-Valine + H2O + NAD+ <=> 3-Methyl-2-oxobutanoic acid + Ammonia + NADH + H+ (R01434, EC 1.4.1.9). Catalysed by leucine dehydrogenase: KFZ58_10100.
* L-Isoleucine <=> (S)-3-Methyl-2-oxopentanoic acid. L-Isoleucine + NAD+ + H2O <=> (S)-3-Methyl-2-oxopentanoic acid + Ammonia + NADH + H+ (R02196, EC 1.4.1.9). Catalysed by leucine dehydrogenase: KFZ58_10100.
* 2-Oxoglutarate <=> Succinyl-CoA. 2-Oxoglutarate + CoA + NAD+ <=> Succinyl-CoA + CO2 + NADH + H+ (R08549, EC 1.2.1.105). Catalysed by 2-oxoglutarate dehydrogenase E1 component: KFZ58_06520; dihydrolipoyl dehydrogenase: lpdA; 2-oxoglutarate dehydrogenase E2 component (dihydrolipoamide succinyltransferase): odhB (KFZ58_06525).
* L-Glutamate <=> 2-Oxoglutarate. 2 L-Glutamate + NADP+ <=> L-Glutamine + 2-Oxoglutarate + NADPH + H+ (R00114, EC 1.4.1.13). Catalysed by glutamate synthase (NADPH) large chain: gltB (KFZ58_02950); glutamate synthase (NADPH) small chain: KFZ58_02955.
* L-Glutamate <=> L-Glutamyl 5-phosphate. ATP + L-Glutamate <=> ADP + L-Glutamyl 5-phosphate (R00239, EC 2.7.2.11). Catalysed by glutamate 5-kinase: KFZ58_05730.
* L-Glutamate <=> N-Acetyl-L-glutamate. Acetyl-CoA + L-Glutamate <=> CoA + N-Acetyl-L-glutamate (R00259, EC 2.3.1.1). Catalysed by glutamate N-acetyltransferase / amino-acid N-acetyltransferase: argJ (KFZ58_06440).
* N-Acetyl-L-glutamate <=> N-Acetyl-L-glutamate 5-phosphate. ATP + N-Acetyl-L-glutamate <=> ADP + N-Acetyl-L-glutamate 5-phosphate (R02649, EC 2.7.2.8). Catalysed by acetylglutamate kinase: argB (KFZ58_06445).
* Uroporphyrinogen I <=> Coproporphyrinogen I. Uroporphyrinogen I <=> Coproporphyrinogen I + 4 CO2 (R04972, EC 4.1.1.37). Catalysed by uroporphyrinogen decarboxylase: hemE.
* Coproporphyrinogen III <=> Coproporphyrin III. Coproporphyrinogen III + 3 Oxygen <=> Coproporphyrin III + 3 Hydrogen peroxide (R04178, EC 1.3.3.15). Catalysed by protoporphyrinogen/coproporphyrinogen III oxidase: hemY.
* Heme <=> Heme O. Heme + H2O + trans,trans-Farnesyl diphosphate <=> Heme O + Diphosphate (R07411, EC 2.5.1.141). Catalysed by heme o synthase: KFZ58_04965, KFZ58_08215.
* Heme O <=> Heme A. Heme O + H2O + 2 Acceptor <=> Heme A + 2 Reduced acceptor (R07412, EC 1.17.99.9). Catalysed by heme a synthase: KFZ58_08210.
* Heme <=> 5-Oxo-delta-bilirubin. Heme + 5 Reduced acceptor + 4 Oxygen <=> 5-Oxo-delta-bilirubin + Fe2+ + Formaldehyde + 5 Acceptor + 4 H2O (R10468, EC 1.14.99.48). Catalysed by heme oxygenase (staphylobilin-producing): KFZ58_07785.
* 3-Phospho-D-glycerate <=> 3-Phospho-D-glyceroyl phosphate. ATP + 3-Phospho-D-glycerate <=> ADP + 3-Phospho-D-glyceroyl phosphate (R01512, EC 2.7.2.3). Catalysed by phosphoglycerate kinase: KFZ58_12775.
* 3-Phospho-D-glycerate <=> 3-Phosphonooxypyruvate. 3-Phospho-D-glycerate + NAD+ <=> 3-Phosphonooxypyruvate + NADH + H+ (R01513, EC 1.1.1.95). Catalysed by D-3-phosphoglycerate dehydrogenase / 2-oxoglutarate reductase: KFZ58_18540.
* L-Serine <=> Pyruvate. L-Serine <=> Pyruvate + Ammonia (R00220, EC 4.3.1.19). Catalysed by threonine dehydratase: KFZ58_06250, KFZ58_07290, ilvA (KFZ58_13600).
* L-Serine <=> O-Phospho-L-serine. O-Phospho-L-serine + H2O <=> L-Serine + Orthophosphate (R00582, EC 3.1.3.3). Catalysed by phosphoserine phosphatase: KFZ58_05720.
* L-Cystathionine <=> L-Cysteine. L-Cystathionine + H2O <=> L-Cysteine + Ammonia + 2-Oxobutanoate (R01001, EC 4.4.1.1). Catalysed by cystathionine gamma-lyase / homocysteine desulfhydrase: KFZ58_06635.
* L-Cystathionine <=> L-Homocysteine. L-Cystathionine + H2O <=> L-Homocysteine + Ammonia + Pyruvate (R01286, EC 4.4.1.13). Catalysed by cysteine-S-conjugate beta-lyase: metC (KFZ58_07570); cysteine-S-conjugate beta-lyase: KFZ58_12065.
* 2-(2'-Methylthio)ethylmalic acid <=> 3-(2'-Methylthio)ethylmalic acid (R08620, EC 4.2.1.170). Catalysed by 3-isopropylmalate/(R)-2-methylmalate dehydratase large subunit: leuC.
* 2-Oxo-5-methylthiopentanoic acid <=> Homomethionine. 2-Oxo-5-methylthiopentanoic acid + L-Amino acid <=> Homomethionine + 2-Oxo acid (R08622, EC 2.6.1.-). Catalysed by branched-chain amino acid aminotransferase: KFZ58_13655.
* L-Homocysteine <=> L-Methionine. Betaine + L-Homocysteine <=> N,N-Dimethylglycine + L-Methionine (R02821, EC 2.1.1.5). Catalysed by betaine-homocysteine S-methyltransferase: KFZ58_07585.
* D-Glycerate <=> 2-Phospho-D-glycerate. D-Glycerate + ATP <=> 2-Phospho-D-glycerate + ADP (R08572, EC 2.7.1.165). Catalysed by glycerate 2-kinase: KFZ58_05865, KFZ58_14405.
* 2-Phospho-D-glycerate <=> Phosphoenolpyruvate. 2-Phospho-D-glycerate <=> Phosphoenolpyruvate + H2O (R00658, EC 4.2.1.11). Catalysed by enolase 1/2/3: eno (KFZ58_12760).
* 2-Phospho-D-glycerate <=> 3-Phospho-D-glycerate (R01518, EC 5.4.2.11, 5.4.2.12). Catalysed by 2,3-bisphosphoglycerate-dependent phosphoglycerate mutase: KFZ58_09440; 2,3-bisphosphoglycerate-independent phosphoglycerate mutase: gpmI (KFZ58_12765).
* Ammonia <=> L-Glutamine. L-Glutamine + H2O <=> L-Glutamate + Ammonia (R00256, EC 3.5.1.2, 6.3.5.5). Catalysed by glutaminase: KFZ58_05120; carbamoyl-phosphate synthase large subunit: carB; carbamoyl-phosphate synthase small subunit: KFZ58_06455, KFZ58_08500; phosphoribosylformylglycinamidine synthase subunit PurQ / glutaminase: purQ (KFZ58_04850).
* L-Proline <=> (S)-1-Pyrroline-5-carboxylate. L-Proline + NAD+ <=> (S)-1-Pyrroline-5-carboxylate + NADH + H+ (R01248, EC 1.5.1.2). Catalysed by pyrroline-5-carboxylate reductase: proC (KFZ58_00085).
* L-Proline <=> (S)-1-Pyrroline-5-carboxylate. L-Proline + NADP+ <=> (S)-1-Pyrroline-5-carboxylate + NADPH + H+ (R01251, EC 1.5.1.2). Catalysed by pyrroline-5-carboxylate reductase: proC.
* L-Proline <=> (S)-1-Pyrroline-5-carboxylate. L-Proline + Quinone <=> (S)-1-Pyrroline-5-carboxylate + Hydroquinone (R01253, EC 1.5.5.2). Catalysed by proline dehydrogenase: KFZ58_07440.
* ATP + Glycerol <=> ADP + sn-Glycerol 3-phosphate (R00847, EC 2.7.1.30). Catalysed by glycerol kinase: glpK (KFZ58_13675).
* Links Glycerol and Glycerone. Glycerol + NAD+ <=> Glycerone + NADH + H+ (R01034, EC 1.1.1.6). Catalysed by glycerol dehydrogenase: KFZ58_13850.
* Links D-Glyceraldehyde and D-Glycerate. D-Glyceraldehyde + NAD+ + H2O <=> D-Glycerate + NADH + H+ (R01752, EC 1.2.1.3). Catalysed by aldehyde dehydrogenase (NAD+): KFZ58_06045, KFZ58_10030, KFZ58_13080, KFZ58_13320.
* Phosphatidate <=> CDP-diacylglycerol. CTP + Phosphatidate <=> Diphosphate + CDP-diacylglycerol (R01799, EC 2.7.7.41). Catalysed by phosphatidate cytidylyltransferase: KFZ58_08980.
* Phosphatidate <=> 1-Acyl-sn-glycerol 3-phosphate. Phosphatidate + CoA <=> 1-Acyl-sn-glycerol 3-phosphate + Acyl-CoA (R02241, EC 2.3.1.51). Catalysed by 1-acyl-sn-glycerol-3-phosphate acyltransferase: KFZ58_01965, KFZ58_09775.
* 1,2-Diacyl-sn-glycerol <=> Phosphatidate. ATP + 1,2-Diacyl-sn-glycerol <=> ADP + Phosphatidate (R02240, EC 2.7.1.107). Catalysed by diacylglycerol kinase (ATP): KFZ58_04950.
* ADP <=> ATP. ATP + NDP <=> ADP + Nucleoside triphosphate (R00331, EC 2.7.4.6). Catalysed by nucleoside-diphosphate kinase: ndk (KFZ58_09710).
* L-Glutamate 5-semialdehyde <=> L-Glutamyl 5-phosphate. L-Glutamate 5-semialdehyde + Orthophosphate + NADP+ <=> L-Glutamyl 5-phosphate + NADPH + H+ (R03313, EC 1.2.1.41). Catalysed by glutamate-5-semialdehyde dehydrogenase: KFZ58_05735.
* N-Acetyl-L-glutamate 5-semialdehyde <=> N-Acetyl-L-glutamate 5-phosphate. N-Acetyl-L-glutamate 5-semialdehyde + Orthophosphate + NADP+ <=> N-Acetyl-L-glutamate 5-phosphate + NADPH + H+ (R03443, EC 1.2.1.38). Catalysed by N-acetyl-gamma-glutamyl-phosphate reductase: argC (KFZ58_06435).
* sn-Glycerol 3-phosphate <=> Glycerone phosphate. sn-Glycerol 3-phosphate + NAD+ <=> Glycerone phosphate + NADH + H+ (R00842, EC 1.1.1.94). Catalysed by glycerol-3-phosphate dehydrogenase (NAD(P)+): KFZ58_09755.
* sn-Glycerol 3-phosphate <=> Glycerone phosphate. sn-Glycerol 3-phosphate + NADP+ <=> Glycerone phosphate + NADPH + H+ (R00844, EC 1.1.1.94). Catalysed by glycerol-3-phosphate dehydrogenase (NAD(P)+): KFZ58_09755.
* sn-Glycerol 3-phosphate <=> Glycerone phosphate. sn-Glycerol 3-phosphate + FAD <=> Glycerone phosphate + FADH2 (R00848, EC 1.1.5.3). Catalysed by glycerol-3-phosphate dehydrogenase: KFZ58_12930.
* sn-Glycerol 3-phosphate <=> 1-Acyl-sn-glycerol 3-phosphate. Acyl phosphate + sn-Glycerol 3-phosphate <=> 1-Acyl-sn-glycerol 3-phosphate + Orthophosphate (R12241, EC 2.3.1.275). Catalysed by acyl phosphate:glycerol-3-phosphate acyltransferase: plsY (KFZ58_09345).
* D-Ribulose 5-phosphate <=> D-Xylulose 5-phosphate (R01529, EC 5.1.3.1). Catalysed by ribulose-phosphate 3-epimerase: KFZ58_08615.
* 2-Polyprenyl-6-methoxy-1,4-benzoquinone <=> 2-Polyprenyl-3-methyl-6-methoxy-1,4-benzoquinone. 2-Polyprenyl-6-methoxy-1,4-benzoquinone + S-Adenosyl-L-methionine <=> 2-Polyprenyl-3-methyl-6-methoxy-1,4-benzoquinone + S-Adenosyl-L-homocysteine (R08774). Catalysed by demethylmenaquinone methyltransferase / 2-methoxy-6-polyprenyl-1,4-benzoquinol methylase: menG.
* D-Fructose 6-phosphate <=> D-Fructose 1,6-bisphosphate. ATP + D-Fructose 6-phosphate <=> ADP + D-Fructose 1,6-bisphosphate (R00756, EC 2.7.1.11). Catalysed by 6-phosphofructokinase 1: pfkA (KFZ58_11510).
* D-Fructose 1,6-bisphosphate <=> Glycerone phosphate + D-Glyceraldehyde 3-phosphate (R01068, EC 4.1.2.13). Catalysed by fructose-bisphosphate aldolase, class I: KFZ58_07255; fructose-bisphosphate aldolase, class II: KFZ58_05910.
* D-Glyceraldehyde 3-phosphate <=> Glycerone phosphate (R01015, EC 5.3.1.1). Catalysed by triosephosphate isomerase (TIM): tpiA (KFZ58_12770).
* D-Glyceraldehyde 3-phosphate <=> 3-Phospho-D-glyceroyl phosphate. D-Glyceraldehyde 3-phosphate + Orthophosphate + NAD+ <=> 3-Phospho-D-glyceroyl phosphate + NADH + H+ (R01061, EC 1.2.1.12, 1.2.1.59). Catalysed by glyceraldehyde 3-phosphate dehydrogenase (phosphorylating): gap (KFZ58_12780); glyceraldehyde-3-phosphate dehydrogenase (NAD(P)+) (phosphorylating): KFZ58_11445.
* D-Glyceraldehyde 3-phosphate <=> 3-Phospho-D-glyceroyl phosphate. D-Glyceraldehyde 3-phosphate + Orthophosphate + NADP+ <=> 3-Phospho-D-glyceroyl phosphate + NADPH + H+ (R01063, EC 1.2.1.59). Catalysed by glyceraldehyde-3-phosphate dehydrogenase (NAD(P)+) (phosphorylating): KFZ58_11445.
* D-Glyceraldehyde 3-phosphate + D-Fructose 6-phosphate <=> D-Erythrose 4-phosphate + D-Xylulose 5-phosphate. D-Fructose 6-phosphate + D-Glyceraldehyde 3-phosphate <=> D-Erythrose 4-phosphate + D-Xylulose 5-phosphate (R01067, EC 2.2.1.1). Catalysed by transketolase: tkt (KFZ58_06000), tkt (KFZ58_09265).
* D-Glyceraldehyde 3-phosphate + Sedoheptulose 7-phosphate <=> D-Xylulose 5-phosphate + D-Ribose 5-phosphate. Sedoheptulose 7-phosphate + D-Glyceraldehyde 3-phosphate <=> D-Ribose 5-phosphate + D-Xylulose 5-phosphate (R01641, EC 2.2.1.1). Catalysed by transketolase: tkt.
* D-Ribose 5-phosphate <=> 5-Phospho-alpha-D-ribose 1-diphosphate. ATP + D-Ribose 5-phosphate <=> AMP + 5-Phospho-alpha-D-ribose 1-diphosphate (R01049, EC 2.7.6.1). Catalysed by ribose-phosphate pyrophosphokinase: KFZ58_00410.
* D-Ribose 5-phosphate <=> D-Ribulose 5-phosphate (R01056, EC 5.3.1.6). Catalysed by ribose 5-phosphate isomerase A: rpiA (KFZ58_13705), rpiA (KFZ58_14360); ribose 5-phosphate isomerase B: rpiB (KFZ58_05985).
* D-Glyceraldehyde 3-phosphate + Sedoheptulose 7-phosphate <=> D-Erythrose 4-phosphate + D-Fructose 6-phosphate. Sedoheptulose 7-phosphate + D-Glyceraldehyde 3-phosphate <=> D-Erythrose 4-phosphate + D-Fructose 6-phosphate (R08575, EC 2.2.1.2). Catalysed by transaldolase: fsa (KFZ58_05995), fsa (KFZ58_16810).
* D-Fructose 6-phosphate <=> D-Fructose 1,6-bisphosphate. D-Fructose 1,6-bisphosphate + H2O <=> D-Fructose 6-phosphate + Orthophosphate (R00762, EC 3.1.3.11). Catalysed by fructose-1,6-bisphosphatase II: glpX (KFZ58_05990), glpX (KFZ58_16800).
* 2-Oxoadipate <=> Glutaryl-CoA. 2-Oxoadipate + CoA + NAD+ <=> Glutaryl-CoA + CO2 + NADH + H+ (R01933, EC 1.2.1.-). Catalysed by dihydrolipoyl dehydrogenase: lpdA; 2-oxoglutarate dehydrogenase E2 component (dihydrolipoamide succinyltransferase): odhB.
* Indole <=> L-Tryptophan. L-Serine + Indole <=> L-Tryptophan + H2O (R00674, EC 4.2.1.20). Catalysed by tryptophan synthase alpha chain: KFZ58_02740; tryptophan synthase beta chain: trpB.
* meso-2,6-Diaminoheptanedioate <=> L-2-Amino-6-oxoheptanedioate. meso-2,6-Diaminoheptanedioate + NADP+ + H2O <=> L-2-Amino-6-oxoheptanedioate + Ammonia + NADPH + H+ (R02755, EC 1.4.1.16). Catalysed by diaminopimelate dehydrogenase: KFZ58_02870.
* L-Arginine <=> Urea + L-Ornithine. L-Arginine + H2O <=> L-Ornithine + Urea (R00551, EC 3.5.3.1). Catalysed by arginase: rocF (KFZ58_01210), KFZ58_07770.
* Agmatine <=> Putrescine. Agmatine + H2O <=> Putrescine + Urea (R01157, EC 3.5.3.11). Catalysed by agmatinase: KFZ58_12595.
* Propanoyl-CoA <=> (S)-Methylmalonyl-CoA. ATP + Propanoyl-CoA + HCO3- <=> ADP + Orthophosphate + (S)-Methylmalonyl-CoA (R01859, EC 6.4.1.3). Catalysed by propionyl-CoA carboxylase beta subunit: KFZ58_10045.
* Prephenate <=> 3-(4-Hydroxyphenyl)pyruvate. Prephenate + NAD+ <=> 3-(4-Hydroxyphenyl)pyruvate + CO2 + NADH + H+ (R01728, EC 1.3.1.12). Catalysed by prephenate dehydrogenase: KFZ58_09680.
* Isocitrate <=> Oxalosuccinate. Isocitrate + NADP+ <=> Oxalosuccinate + NADPH + H+ (R01899, EC 1.1.1.42). Catalysed by isocitrate dehydrogenase: icd (KFZ58_11485).
* Oxalosuccinate <=> 2-Oxoglutarate. Oxalosuccinate <=> 2-Oxoglutarate + CO2 (R00268, EC 1.1.1.42). Catalysed by isocitrate dehydrogenase: icd.
* (S)-Malate <=> Oxaloacetate. (S)-Malate + Quinone <=> Oxaloacetate + Hydroquinone (R00361, EC 1.1.5.4). Catalysed by malate dehydrogenase (quinone): mqo (KFZ58_15290), KFZ58_18660.
* (S)-Malate <=> Fumarate. (S)-Malate <=> Fumarate + H2O (R01082, EC 4.2.1.2). Catalysed by fumarate hydratase, class II: fumC (KFZ58_06700).
* alpha-D-Glucose 6-phosphate <=> beta-D-Glucose 6-phosphate (R02739, EC 5.3.1.9). Catalysed by glucose-6-phosphate isomerase: KFZ58_12060.
* beta-D-Glucose 6-phosphate <=> D-Glucono-1,5-lactone 6-phosphate. beta-D-Glucose 6-phosphate + NADP+ <=> D-Glucono-1,5-lactone 6-phosphate + NADPH + H+ (R02736, EC 1.1.1.363, 1.1.1.49). Catalysed by glucose-6-phosphate 1-dehydrogenase: KFZ58_16515.
* D-Glucono-1,5-lactone 6-phosphate <=> 6-Phospho-D-gluconate. D-Glucono-1,5-lactone 6-phosphate + H2O <=> 6-Phospho-D-gluconate (R02035, EC 3.1.1.31). Catalysed by 6-phosphogluconolactonase: KFZ58_18570.
* 6-Phospho-D-gluconate <=> D-Ribulose 5-phosphate. 6-Phospho-D-gluconate + NADP+ <=> D-Ribulose 5-phosphate + CO2 + NADPH + H+ (R01528, EC 1.1.1.44). Catalysed by 6-phosphogluconate dehydrogenase: gndA (KFZ58_03085).
* 6-Phospho-D-gluconate <=> D-Ribulose 5-phosphate. 6-Phospho-D-gluconate + NAD+ <=> D-Ribulose 5-phosphate + CO2 + NADH + H+ (R10221, EC 1.1.1.343). Catalysed by 6-phosphogluconate dehydrogenase: gndA.
* beta-D-Glucose 6-phosphate <=> D-Glucono-1,5-lactone 6-phosphate. beta-D-Glucose 6-phosphate + NAD+ <=> D-Glucono-1,5-lactone 6-phosphate + NADH + H+ (R10907, EC 1.1.1.363). Catalysed by glucose-6-phosphate 1-dehydrogenase: KFZ58_16515.
* alpha-D-Glucose 6-phosphate <=> beta-D-Fructose 6-phosphate (R02740, EC 5.3.1.9). Catalysed by glucose-6-phosphate isomerase: KFZ58_12060.
* alpha-D-Glucose 6-phosphate <=> D-Fructose 6-phosphate (R13199, EC 5.3.1.9). Catalysed by glucose-6-phosphate isomerase: KFZ58_12060.
* D-Glucose 6-phosphate <=> D-Glucose. ATP + D-Glucose <=> ADP + D-Glucose 6-phosphate (R00299, EC 2.7.1.2). Catalysed by glucokinase: KFZ58_10390.
* D-Gluconic acid <=> 6-Phospho-D-gluconate. ATP + D-Gluconic acid <=> ADP + 6-Phospho-D-gluconate (R01737, EC 2.7.1.12). Catalysed by gluconokinase: KFZ58_03180.
* D-Glucose 6-phosphate <=> D-Fructose 6-phosphate (R00771, EC 5.3.1.9). Catalysed by glucose-6-phosphate isomerase: KFZ58_12060.
* D-Glucose 6-phosphate <=> 1D-myo-Inositol 3-phosphate (R07324, EC 5.5.1.4). Catalysed by myo-inositol-1-phosphate synthase: KFZ58_15405.
* 1D-myo-Inositol 3-phosphate <=> myo-Inositol. 1D-myo-Inositol 3-phosphate + H2O <=> myo-Inositol + Orthophosphate (R01187, EC 3.1.3.25). Catalysed by myo-inositol-1(or 4)-monophosphatase: KFZ58_08160.
* L-Homoserine <=> O-Succinyl-L-homoserine. Succinyl-CoA + L-Homoserine <=> CoA + O-Succinyl-L-homoserine (R01777, EC 2.3.1.46). Catalysed by homoserine O-succinyltransferase/O-acetyltransferase: metA (KFZ58_18320).
* O-Succinyl-L-homoserine <=> Succinate + L-Cystathionine. O-Succinyl-L-homoserine + L-Cysteine <=> L-Cystathionine + Succinate (R03260, EC 2.5.1.48). Catalysed by cystathionine gamma-synthase: KFZ58_06200.
* Succinate <=> Succinyl-CoA. ATP + Succinate + CoA <=> ADP + Orthophosphate + Succinyl-CoA (R00405, EC 6.2.1.5). Catalysed by succinyl-CoA synthetase alpha subunit: sucD (KFZ58_08770); succinyl-CoA synthetase beta subunit: sucC (KFZ58_08765).
* Succinate <=> Fumarate. Quinone + Succinate <=> Hydroquinone + Fumarate (R02164, EC 1.3.5.1). Catalysed by succinate dehydrogenase flavoprotein subunit: sdhA (KFZ58_11250); succinate dehydrogenase iron-sulfur subunit: sdhB (KFZ58_11245); succinate dehydrogenase cytochrome b subunit: KFZ58_11255.
* L-Threonine <=> 2-Oxobutanoate. L-Threonine <=> 2-Oxobutanoate + Ammonia (R00996, EC 4.3.1.19). Catalysed by threonine dehydratase: KFZ58_06250, KFZ58_07290, ilvA.
* Fe-coproporphyrin III <=> Coproporphyrin III. Fe-coproporphyrin III + 2 H+ <=> Coproporphyrin III + Fe2+ (R11329, EC 4.99.1.9). Catalysed by protoporphyrin/coproporphyrin ferrochelatase: hemH.
* Aminofructose 6-phosphate <=> Iminoerythrose 4-phosphate. Aminofructose 6-phosphate + D-Ribose 5-phosphate <=> Iminoerythrose 4-phosphate + Sedoheptulose 7-phosphate (R06590, EC 2.2.1.1). Catalysed by transketolase: tkt.
* 4,4'-Diaponeurosporene <=> 4,4'-Diaponeurosporenic acid. 4,4'-Diaponeurosporene + 3 Reduced acceptor + 3 Oxygen <=> 4,4'-Diaponeurosporenic acid + 3 Acceptor + 4 H2O (R07654). Catalysed by diapolycopene oxygenase: KFZ58_17670.
* 4,4'-Diapolycopene <=> 4,4'-Diapolycopenedial. 4,4'-Diapolycopene + 4 Reduced acceptor + 4 Oxygen <=> 4,4'-Diapolycopenedial + 4 Acceptor + 6 H2O (R09671, EC 1.14.99.44). Catalysed by diapolycopene oxygenase: KFZ58_17670.
* AMP <=> ADP. ATP + AMP <=> 2 ADP (R00127, EC 2.7.4.3). Catalysed by adenylate kinase: KFZ58_00920.
* IMP <=> Xanthosine 5'-phosphate. IMP + NAD+ + H2O <=> Xanthosine 5'-phosphate + NADH + H+ (R01130, EC 1.1.1.205). Catalysed by IMP dehydrogenase: guaB (KFZ58_00050).
* Xanthosine 5'-phosphate <=> Xanthine. Xanthosine 5'-phosphate + Diphosphate <=> Xanthine + 5-Phospho-alpha-D-ribose 1-diphosphate (R02142, EC 2.4.2.22, 2.4.2.8). Catalysed by hypoxanthine phosphoribosyltransferase: hpt (KFZ58_00530); xanthine phosphoribosyltransferase: KFZ58_11600.
* Xanthosine <=> Xanthine. Xanthosine + Orthophosphate <=> Xanthine + alpha-D-Ribose 1-phosphate (R02297, EC 2.4.2.1). Catalysed by purine-nucleoside phosphorylase: KFZ58_09960; purine-nucleoside phosphorylase: deoD (KFZ58_12130).
* L-Asparagine <=> L-Aspartate. L-Asparagine + H2O <=> L-Aspartate + Ammonia (R00485, EC 3.5.1.1). Catalysed by L-asparaginase: KFZ58_09795.
* Sulfate <=> Adenylyl sulfate. ATP + Sulfate <=> Diphosphate + Adenylyl sulfate (R00529, EC 2.7.7.4). Catalysed by sulfate adenylyltransferase: sat (KFZ58_07625).
* L-Asparagine <=> L-Aspartate. ATP + L-Aspartate + L-Glutamine + H2O <=> AMP + Diphosphate + L-Asparagine + L-Glutamate (R00578, EC 6.3.5.4). Catalysed by asparagine synthase (glutamine-hydrolysing): asnB (KFZ58_05590), asnB (KFZ58_07660).
* Ethanol <=> Acetaldehyde. Ethanol + NAD+ <=> Acetaldehyde + NADH + H+ (R00754, EC 1.1.1.1). Catalysed by alcohol dehydrogenase: KFZ58_03980; S-(hydroxymethyl)glutathione dehydrogenase / alcohol dehydrogenase: KFZ58_02290.
* 5-Phosphoribosylamine <=> 5-Phospho-alpha-D-ribose 1-diphosphate. 5-Phosphoribosylamine + Diphosphate + L-Glutamate <=> L-Glutamine + 5-Phospho-alpha-D-ribose 1-diphosphate + H2O (R01072, EC 2.4.2.14). Catalysed by amidophosphoribosyltransferase: KFZ58_04860.
* L-Leucine <=> 4-Methyl-2-oxopentanoate. L-Leucine + H2O + NAD+ <=> 4-Methyl-2-oxopentanoate + Ammonia + NADH + H+ (R01088, EC 1.4.1.9). Catalysed by leucine dehydrogenase: KFZ58_10100.
* L-Leucine <=> 4-Methyl-2-oxopentanoate. L-Leucine + 2-Oxoglutarate <=> 4-Methyl-2-oxopentanoate + L-Glutamate (R01090, EC 2.6.1.42). Catalysed by branched-chain amino acid aminotransferase: KFZ58_13655.
* Butanoyl-CoA <=> Crotonoyl-CoA. Butanoyl-CoA + FAD <=> FADH2 + Crotonoyl-CoA (R01175, EC 1.3.8.1, 1.3.8.7). Catalysed by butyryl-CoA dehydrogenase: KFZ58_16845; acyl-CoA dehydrogenase: KFZ58_14000, KFZ58_14080, KFZ58_14220.
* beta-D-Glucose <=> beta-D-Glucose 6-phosphate. ATP + beta-D-Glucose <=> ADP + beta-D-Glucose 6-phosphate (R01600, EC 2.7.1.2). Catalysed by glucokinase: KFZ58_10390.
* Apo-[acyl-carrier protein] <=> Acyl-carrier protein. CoA + Apo-[acyl-carrier protein] <=> Adenosine 3',5'-bisphosphate + Acyl-carrier protein (R01625, EC 2.7.8.7). Catalysed by holo-[acyl-carrier protein] synthase: KFZ58_03610.
* alpha-D-Glucose <=> alpha-D-Glucose 6-phosphate. ATP + alpha-D-Glucose <=> ADP + alpha-D-Glucose 6-phosphate (R01786, EC 2.7.1.2). Catalysed by glucokinase: KFZ58_10390.
* N-Acetylornithine <=> N-Acetyl-L-glutamate 5-semialdehyde. N-Acetylornithine + 2-Oxoglutarate <=> N-Acetyl-L-glutamate 5-semialdehyde + L-Glutamate (R02283, EC 2.6.1.11). Catalysed by acetylornithine/N-succinyldiaminopimelate aminotransferase: KFZ58_06450.
* (S)-3-Hydroxybutanoyl-CoA <=> Crotonoyl-CoA. (S)-3-Hydroxybutanoyl-CoA <=> Crotonoyl-CoA + H2O (R03026, EC 4.2.1.150). Catalysed by short-chain-enoyl-CoA hydratase: KFZ58_09390, KFZ58_13880.
* (S)-2-Methylbutanoyl-CoA <=> 2-Methylbut-2-enoyl-CoA. (S)-2-Methylbutanoyl-CoA + Acceptor <=> 2-Methylbut-2-enoyl-CoA + Reduced acceptor (R03172, EC 1.3.8.1, 1.3.8.7). Catalysed by butyryl-CoA dehydrogenase: KFZ58_16845; acyl-CoA dehydrogenase: KFZ58_14000, KFZ58_14080, KFZ58_14220.
* Links (S)-2-Methylbutanoyl-CoA and CoA. (S)-2-Methylbutanoyl-CoA + Enzyme N6-(dihydrolipoyl)lysine <=> CoA + [Dihydrolipoyllysine-residue (2-methylpropanoyl)transferase] S-(2-methylbutanoyl)dihydrolipoyllysine (R03174, EC 2.3.1.168). Catalysed by 2-oxoisovalerate dehydrogenase E2 component (dihydrolipoyl transacylase): KFZ58_10075.
* 5-Phosphoribosylamine <=> 5'-Phosphoribosylglycinamide. ATP + 5-Phosphoribosylamine + Glycine <=> ADP + Orthophosphate + 5'-Phosphoribosylglycinamide (R04144, EC 6.3.4.13). Catalysed by phosphoribosylamine---glycine ligase: purD (KFZ58_04880).
* 5'-Phosphoribosylglycinamide <=> 5'-Phosphoribosyl-N-formylglycinamide. 10-Formyltetrahydrofolate + 5'-Phosphoribosylglycinamide <=> Tetrahydrofolate + 5'-Phosphoribosyl-N-formylglycinamide (R04325, EC 2.1.2.2). Catalysed by phosphoribosylglycinamide formyltransferase 1: purN (KFZ58_04870).
* 5'-Phosphoribosyl-N-formylglycinamide <=> 2-(Formamido)-N1-(5'-phosphoribosyl)acetamidine. ATP + 5'-Phosphoribosyl-N-formylglycinamide + L-Glutamine + H2O <=> ADP + Orthophosphate + 2-(Formamido)-N1-(5'-phosphoribosyl)acetamidine + L-Glutamate (R04463, EC 6.3.5.3). Catalysed by phosphoribosylformylglycinamidine synthase subunit PurS: purS (KFZ58_04845); phosphoribosylformylglycinamidine synthase subunit PurQ / glutaminase: purQ; phosphoribosylformylglycinamidine synthase subunit PurL: purL (KFZ58_04855).
* Aminoimidazole ribotide <=> 5-Carboxyamino-1-(5-phospho-D-ribosyl)imidazole. ATP + Aminoimidazole ribotide + HCO3- <=> ADP + Orthophosphate + 5-Carboxyamino-1-(5-phospho-D-ribosyl)imidazole (R07404, EC 6.3.4.18). Catalysed by 5-(carboxyamino)imidazole ribonucleotide synthase: purK (KFZ58_04830).
* 5-Carboxyamino-1-(5-phospho-D-ribosyl)imidazole <=> 1-(5-Phospho-D-ribosyl)-5-amino-4-imidazolecarboxylate (R07405, EC 5.4.99.18). Catalysed by 5-(carboxyamino)imidazole ribonucleotide mutase: purE (KFZ58_04825).
* 1-(5-Phospho-D-ribosyl)-5-amino-4-imidazolecarboxylate <=> 1-(5'-Phosphoribosyl)-5-amino-4-(N-succinocarboxamide)-imidazole. ATP + 1-(5-Phospho-D-ribosyl)-5-amino-4-imidazolecarboxylate + L-Aspartate <=> ADP + Orthophosphate + 1-(5'-Phosphoribosyl)-5-amino-4-(N-succinocarboxamide)-imidazole (R04591, EC 6.3.2.6). Catalysed by phosphoribosylaminoimidazole-succinocarboxamide synthase: KFZ58_04840.
* 1-(5'-Phosphoribosyl)-5-amino-4-(N-succinocarboxamide)-imidazole <=> 1-(5'-Phosphoribosyl)-5-amino-4-imidazolecarboxamide. 1-(5'-Phosphoribosyl)-5-amino-4-(N-succinocarboxamide)-imidazole <=> Fumarate + 1-(5'-Phosphoribosyl)-5-amino-4-imidazolecarboxamide (R04559, EC 4.3.2.2). Catalysed by adenylosuccinate lyase: purB (KFZ58_04835).
* 2-Octaprenyl-6-methoxy-1,4-benzoquinone <=> 2-Octaprenyl-3-methyl-6-methoxy-1,4-benzoquinone. 2-Octaprenyl-6-methoxy-1,4-benzoquinone + S-Adenosyl-L-methionine <=> 2-Octaprenyl-3-methyl-6-methoxy-1,4-benzoquinone + S-Adenosyl-L-homocysteine (R04990). Catalysed by demethylmenaquinone methyltransferase / 2-methoxy-6-polyprenyl-1,4-benzoquinol methylase: menG.
* UDP-glucose <=> D-Glucose 1-phosphate. UTP + D-Glucose 1-phosphate <=> Diphosphate + UDP-glucose (R00289, EC 2.7.7.9). Catalysed by UTP--glucose-1-phosphate uridylyltransferase: galU (KFZ58_15765), galU (KFZ58_16325).
* Links UDP-glucose and UDP-6-sulfoquinovose. UDP-glucose + Sulfite <=> UDP-6-sulfoquinovose + H2O (R05775, EC 3.13.1.1). Catalysed by UDP-sulfoquinovose synthase: KFZ58_06420.
* (S)-3-Methyl-2-oxopentanoic acid + Enzyme N6-(lipoyl)lysine <=> [Dihydrolipoyllysine-residue (2-methylpropanoyl)transferase] S-(2-methylbutanoyl)dihydrolipoyllysine + CO2 (R04225, EC 1.2.4.4). Catalysed by 2-oxoisovalerate dehydrogenase E1 component subunit alpha: KFZ58_10085; 2-oxoisovalerate dehydrogenase E1 component subunit beta: KFZ58_10080.
* Enzyme N6-(dihydrolipoyl)lysine + NAD+ <=> Enzyme N6-(lipoyl)lysine + NADH + H+ (R07618, EC 1.8.1.4). Catalysed by dihydrolipoyl dehydrogenase: lpdA.

[Other genes on the map]
* plsX (KFZ58_08660): phosphate acyltransferase PlsX [K03621; EC 2.3.1.274]
* KFZ58_06105: choloylglycine hydrolase [K19200]

[Modules complete in this genome]
* Lysine biosynthesis, DAP aminotransferase pathway, aspartate => lysine (M00527)
* Valine/isoleucine biosynthesis, pyruvate => valine / 2-oxobutanoate => isoleucine (M00019)
* Shikimate pathway, phosphoenolpyruvate + erythrose-4P => chorismate (M00022)
* C10-C20 isoprenoid biosynthesis, bacteria (M00364)
* Histidine biosynthesis, PRPP => histidine (M00026)
* Glyoxylate cycle (M00012)
* Threonine biosynthesis, aspartate => homoserine => threonine (M00018)
* Leucine biosynthesis, 2-oxoisovalerate => 2-oxoisocaproate (M00432)

[Related pathways]
* Glycolysis / Gluconeogenesis; Citrate cycle (TCA cycle); Pentose phosphate pathway; Ascorbate and aldarate metabolism; Mycolic acid biosynthesis; Steroid biosynthesis; Ubiquinone and other terpenoid-quinone biosynthesis; Arginine biosynthesis; Purine metabolism; Alanine, aspartate and glutamate metabolism; Glycine, serine and threonine metabolism; Monobactam biosynthesis; Cysteine and methionine metabolism; Valine, leucine and isoleucine degradation; Valine, leucine and isoleucine biosynthesis; Lysine biosynthesis; Carbapenem biosynthesis; Histidine metabolism; Tryptophan metabolism; Phenylalanine, tyrosine and tryptophan biosynthesis; Novobiocin biosynthesis; Phenazine biosynthesis; Phosphonate and phosphinate metabolism; Cyanoamino acid metabolism; Starch and sucrose metabolism; Streptomycin biosynthesis; Polyketide sugar unit biosynthesis; Acarbose and validamycin biosynthesis; Glycerophospholipid metabolism; alpha-Linolenic acid metabolism; Glyoxylate and dicarboxylate metabolism; Butanoate metabolism; Riboflavin metabolism; Pantothenate and CoA biosynthesis; Porphyrin metabolism; Terpenoid backbone biosynthesis; Carotenoid biosynthesis; Sesquiterpenoid and triterpenoid biosynthesis; Biosynthesis of various plant secondary metabolites
